KBase model GCF_000007745.1: Porphyrin and chlorophyll metabolism
Organism: [Mannheimia] succiniciproducens MBEL55E
20 reactions and 11 genes.
The model file names no subsystems; reactions are grouped by the subsystem or pathway that their identifiers have in BiGG, VMH, KEGG or MetaCyc, so a group may be only a fragment of its pathway.

reaction | equation | compartment | EC | gene rule | PMID
rxn03384_c0: Uroporphyrinogen I carboxy-lyase | 4 H+ + UroporphyrinogenI <=> 4 CO2 + CoproporphyrinogenI | cytosol | 4.1.1.37 | MS_RS00860 | -
rxn00029_c0: 5-aminolevulinate hydro-lyase (adding 5-aminolevulinate and cyclizing; porphobilinogen-forming) | 2 5-Aminolevulinate => 2 H2O + H+ + Porphobilinogen | cytosol | 4.2.1.24 | MS_RS02360 | -
rxn00060_c0: porphobilinogen:(4-[2-carboxyethyl]-3-[carboxymethyl]pyrrol-2-yl)methyltransferase (hydrolysing) | H2O + 4 Porphobilinogen => 4 NH3 + Hydroxymethylbilane | cytosol | 2.5.1.61, 4.3.1.8 | MS_RS01255 | -
rxn02264_c0: Hydroxymethylbilane hydro-lyase(cyclizing) | Hydroxymethylbilane <=> H2O + UroporphyrinogenIII | cytosol | 4.2.1.75 | MS_RS01250 | -
rxn02288_c0: Uroporphyrinogen-III carboxy-lyase | 4 H+ + UroporphyrinogenIII <=> 4 CO2 + CoproporphyrinogenIII | cytosol | 4.1.1.37 | MS_RS00860 | -
rxn04704_c0: coproporphyrinogen-III:S-adenosyl-L-methionine oxidoreductase(decarboxylating) | 2 S-Adenosyl-L-methionine + CoproporphyrinogenIII <=> 2 CO2 + 2 L-Methionine + ProtoporphyrinogenIX + 2 5'-Deoxyadenosine | cytosol | 1.3.98.3, 1.3.99.22 | MS_RS01040 | -
rxn02303_c0: Coproporphyrinogen:oxygen oxidoreductase(decarboxylating) | O2 + 2 H+ + CoproporphyrinogenIII => 2 H2O + 2 CO2 + ProtoporphyrinogenIX | cytosol | 1.3.3.3 | - | -
rxn01629_c0: (S)-4-Amino-5-oxopentanoate 4,5-aminomutase | 5-Aminolevulinate <=> L-Glutamate1-semialdehyde | cytosol | 5.4.3.8 | MS_RS04230 | -
rxn06591_c0: L-glutamate-semialdehyde: NADP+ oxidoreductase(L-glutamyl-tRNA(Glu)-forming) | NADPH + H+ + L-Glutamyl-tRNA-Glu <=> NADP + L-Glutamate1-semialdehyde + tRNA-Glu | cytosol | 1.2.1.70 | MS_RS06065 | -
rxn06937_c0: L-Glutamate:tRNA(Glu) ligase (AMP-forming) | ATP + L-Glutamate + tRNA-Glu => PPi + AMP + H+ + L-Glutamyl-tRNA-Glu | cytosol | 6.1.1.17, 6.1.1.24 | MS_RS02300 | -
rxn02056_c0: S-Adenosyl-L-methionine:uroporphyrin-III C-methyltransferase | 2 H+ + Siroheme <=> Sirohydrochlorin + Fe2+ | cytosol | 4.99.1.4 | MS_RS05735 | -
rxn00056_c0: Fe(II):oxygen oxidoreductase | O2 + 4 H+ + 4 Fe2+ <=> 2 H2O + 4 fe3 | cytosol | 1.16.3.1 | MS_RS03095 | -
rxn00224_c0: protoheme ferro-lyase (protoporphyrin-forming) | Protoporphyrin + Fe2+ <=> Heme + 2 H+ | cytosol | 4.99.1.1 | MS_RS06170 | -
rxn02774_c0: S-Adenosyl-L-methionine:uroporphyrin-III C-methyltransferase | NAD + Precorrin 2 => NADH + 2 H+ + Sirohydrochlorin | cytosol | 1.3.1.76 | - | -
rxn05029_c0: ATP:cobinamide Cobeta-adenosyltransferase | ATP + H+ + Cobinamide => Triphosphate + Adenosyl cobinamide | cytosol | 2.5.1.17 | - | -
rxn03536_c0: Adenosyl cobinamide kinase | ATP + Adenosyl cobinamide => ADP + H+ + Adenosyl cobinamide phosphate | cytosol | 2.7.1.156 | - | -
rxn03537_c0: Adenosyl cobinamide phosphate guanyltransferase | GTP + Adenosyl cobinamide phosphate => PPi + H+ + Adenosylcobinamide-GDP | cytosol | 2.7.7.62 | - | -
rxn03538_c0: Adenosylcobalamin 5'-phosphate synthase | alpha-Ribazole + Adenosylcobinamide-GDP => H+ + GMP + Calomide | cytosol | 2.7.8.26 | - | -
rxn02897_c0: Nicotinate-nucleotide:dimethylbenzimidazole phospho-D-ribosyltransferase | Nicotinate ribonucleotide + Dimethylbenzimidazole => H+ + Niacin + alpha-Ribazole 5'-phosphate | cytosol | 2.4.2.21 | - | -
rxn03150_c0: alpha-ribazole 5-phosphate phosphatase | H2O + alpha-Ribazole 5'-phosphate => Phosphate + alpha-Ribazole | cytosol | 3.1.3.73 | - | -